A KEGG organism pathway
Organism: Flavobacteriaceae bacterium UJ101 (Prokaryotes > Bacteria > Bacteroidota > unclassified Flavobacteriaceae)
The steps and any description are KEGG's general ones. This genome's genes are matched to them by orthology.

Reaction sequence 1
1. L-Aspartate => Iminoaspartate. L-Aspartate + Oxygen <=> Iminoaspartate + Hydrogen peroxide (R00481, EC 1.4.3.16). Catalysed by L-aspartate oxidase: nadB (UJ101_01396).
2. Iminoaspartate => Quinolinate. Quinolinate + 2 H2O + Orthophosphate <=> Iminoaspartate + Glycerone phosphate (R04292, EC 2.5.1.72). Catalysed by quinolinate synthase: nadA (UJ101_01439).
3. Quinolinate => Nicotinate D-ribonucleotide. Nicotinate D-ribonucleotide + Diphosphate + CO2 <=> Quinolinate + 5-Phospho-alpha-D-ribose 1-diphosphate (R03348, EC 2.4.2.19). Catalysed by nicotinate-nucleotide pyrophosphorylase (carboxylating): nadC|QPRT (UJ101_01317).
4. Nicotinate D-ribonucleotide <=> Deamino-NAD+. ATP + Nicotinate D-ribonucleotide <=> Diphosphate + Deamino-NAD+ (R03005, EC 2.7.7.18). Catalysed by nicotinate-nucleotide adenylyltransferase: nadD (UJ101_01097).
5. Deamino-NAD+ => NAD+. ATP + Deamino-NAD+ + Ammonia <=> AMP + Diphosphate + NAD+ (R00189, EC 6.3.1.5). Catalysed by NAD+ synthase: nadE (UJ101_01814).

Further reactions
* Succinate semialdehyde => Succinate. Succinate semialdehyde + NAD+ + H2O <=> Succinate + NADH + H+ (R00713, EC 1.2.1.16). Catalysed by succinate-semialdehyde dehydrogenase / glutarate-semialdehyde dehydrogenase: astD (UJ101_00685).
* Succinate semialdehyde => Succinate. Succinate semialdehyde + NADP+ + H2O <=> Succinate + NADPH + H+ (R00714, EC 1.2.1.16, 1.2.1.79). Catalysed by succinate-semialdehyde dehydrogenase / glutarate-semialdehyde dehydrogenase: astD.
* Nicotinate D-ribonucleotide => Nicotinate D-ribonucleoside. Nicotinate D-ribonucleotide + H2O <=> Nicotinate D-ribonucleoside + Orthophosphate (R03346, EC 3.1.3.5). Catalysed by 5'-nucleotidase: UJ101_00521; 5'/3'-nucleotidase: surE (UJ101_01986).
* Nicotinate D-ribonucleoside <=> Nicotinate. Nicotinate D-ribonucleoside + Orthophosphate <=> Nicotinate + alpha-D-Ribose 1-phosphate + H+ (R02295, EC 2.4.2.1). Catalysed by purine-nucleoside phosphorylase: deoD (UJ101_01689).
* Nicotinamide D-ribonucleotide <=> NAD+. ATP + Nicotinamide D-ribonucleotide <=> Diphosphate + NAD+ (R00137, EC 2.7.7.18). Catalysed by nicotinate-nucleotide adenylyltransferase: nadD.
* NAD+ => NADP+. ATP + NAD+ <=> ADP + NADP+ (R00104, EC 2.7.1.23). Catalysed by NAD+ kinase: ppnK|NADK (UJ101_00932).
* NAD+ => Nicotinamide. NAD+ + Histone N6-acetyl-L-lysine + H2O <=> Nicotinamide + Histone-L-lysine + O-Acetyl-ADP-ribose + H+ (R10633, EC 2.3.1.286). Catalysed by NAD-dependent protein deacetylase/lipoamidase: npdA (UJ101_00154).
* NAD+ => Nicotinamide. NAD+ + Protein N6-acetyl-L-lysine + H2O <=> Nicotinamide + Protein lysine + O-Acetyl-ADP-ribose + H+ (R10634, EC 2.3.1.286). Catalysed by NAD-dependent protein deacetylase/lipoamidase: npdA.
* Nicotinamide D-ribonucleotide => Nicotinamide-beta-riboside. Nicotinamide D-ribonucleotide + H2O <=> Nicotinamide-beta-riboside + Orthophosphate (R02323, EC 3.1.3.5). Catalysed by 5'-nucleotidase: UJ101_00521; 5'/3'-nucleotidase: surE.
* Nicotinamide-beta-riboside <=> Nicotinamide. Nicotinamide-beta-riboside + Orthophosphate <=> Nicotinamide + alpha-D-Ribose 1-phosphate (R02294, EC 2.4.2.1). Catalysed by purine-nucleoside phosphorylase: deoD.

This pathway is Nicotinate and nicotinamide metabolism - Flavobacteriaceae bacterium UJ101.
KEGG pathway fbu00760
Class: Metabolism > Metabolism of cofactors and vitamins

Modules complete in this genome
* NAD biosynthesis, aspartate => quinolinate => NAD (M00115)
